De Novo Triacylglycerol Biosynthesis TG(20:4(5Z,8Z,11Z,14Z)/18:1(9Z)/22:4(7Z,10Z,13Z,16Z)) (PW158781)

Organism: Bos taurus
Category: Metabolic
Propagated by homology from PW025693

Description:
A triglyceride (TG, triacylglycerol, TAG, or triacylglyceride) is an ester derived from glycerol and three fatty acids. Triglycerides are the main constituents of body fat in humans and other animals, as well as vegetable fat. They are also present in the blood to enable the bidirectional transference of adipose fat and blood glucose from the liver, and are a major component of human skin oils. (Wikipedia) De novo biosynthesis of triglycerides is also known as the phosphatidic acid pathway, and it is mainly associated with the liver and adipose tissue. All membrane-localized enzymes are coloured dark green in the image. First, dihydroxyacetone phosphate (or glycerone phosphate) from glycolysis is used by the cytosolic enzyme glycerol-3-phosphate dehydrogenase [NAD(+)] to synthesize sn-glycerol 3-phosphate. Second, the mitochondrial outer membrane enzyme glycerol-3-phosphate acyltransferase esterifies an acyl-group to the sn-1 position of sn-glycerol 3-phosphate to form 1-acyl-sn-glycerol 3-phosphate (lysophosphatidic acid or LPA). The next three steps are localized to the endoplasmic reticulum membrane. The enzyme 1-acyl-sn-glycerol-3-phosphate acyltransferase converts LPA into phosphatidic acid (1,2-diacyl-sn-glycerol 3-phosphate) by esterifying an acyl-group to the sn-2 position of the glycerol backbone. Next, magnesium-dependent phosphatidate phosphatase catalyzes the conversion of phosphatidic acid into diacylglycerol. Last, the enzyme diacylglycerol O-acyltransferase synthesizes triacylglycerol from diacylglycerol and a fatty acyl-CoA.

Proteins:
Glycerol-3-phosphate dehydrogenase [NAD(+)], cytoplasmic (GPD1, Q5EA88)

Metabolites:
Adrenoyl-CoA; Arachidonyl-CoA; Coenzyme A; DG(20:4(5Z,8Z,11Z,14Z)/18:1(9Z)/0:0); Dihydroxyacetone phosphate; Glycerol 3-phosphate; Hydrogen Ion; LysoPA(20:4(5Z,8Z,11Z,14Z)/0:0); NAD; NADH; Oleoyl-CoA; PA(20:4(5Z,8Z,11Z,14Z)/18:1(9Z)); Phosphate; TG(20:4(5Z,8Z,11Z,14Z)/18:1(9Z)/22:4(7Z,10Z,13Z,16Z)); Water

Reactions among these elements:
1. Dihydroxyacetone phosphate + NADH => Glycerol 3-phosphate + NAD; catalysed by Glycerol-3-phosphate dehydrogenase [NAD(+)], cytoplasmic (GPD1)
2. Arachidonyl-CoA + Glycerol 3-phosphate => Coenzyme A + LysoPA(20:4(5Z,8Z,11Z,14Z)/0:0); catalysed by Glycerol-3-phosphate acyltransferase (GNPAT)
3. LysoPA(20:4(5Z,8Z,11Z,14Z)/0:0) + Oleoyl-CoA => Coenzyme A + PA(20:4(5Z,8Z,11Z,14Z)/18:1(9Z)); catalysed by 1-Acyl-sn-glycerol-3-phosphate acyltransferase
4. PA(20:4(5Z,8Z,11Z,14Z)/18:1(9Z)) + Water => DG(20:4(5Z,8Z,11Z,14Z)/18:1(9Z)/0:0) + Phosphate; catalysed by Phosphatidate phosphatase
5. DG(20:4(5Z,8Z,11Z,14Z)/18:1(9Z)/0:0) + Adrenoyl-CoA => TG(20:4(5Z,8Z,11Z,14Z)/18:1(9Z)/22:4(7Z,10Z,13Z,16Z)) + Coenzyme A; catalysed by Diacylglycerol O-acyltransferase